Nitrogen metabolism in Saccharomyces cerevisiae S288C
Subsystem of Model Exported from COBRA Toolbox (hongzhonglu/yeast_GEM_multi_omics_analysis), a genome-scale metabolic model of Saccharomyces cerevisiae S288C. It holds 5 reactions and 1 gene.

- carbon dioxide + H2O <-> bicarbonate + H+ in the cytoplasm. bicarbonate formation, no gene assigned.
- carbon dioxide + H2O <-> bicarbonate + H+ in the cytoplasm. bicarbonate formation, no gene assigned.
- carbon dioxide + H2O <-> bicarbonate + H+ in the cytoplasm. bicarbonate formation, no gene assigned.
- NADH + 2 oxygen + 2 nitric oxide -> H+ + NAD + 2 nitrate in the cytoplasm. nitric oxide, NADH2:oxygen oxidoreductase, encoded by YHB1. added after new annotation (PR #142) | MetaNetX ID curated (PR #220) | KEGG ID curated (PR #220)
- NADPH + 2 oxygen + 2 nitric oxide -> H+ + NADP(+) + 2 nitrate in the cytoplasm. nitric oxide, NADPH2:oxygen oxidoreductase, encoded by YHB1. added after new annotation (PR #142)